N-Glycan biosynthesis in an organism or community that the file does not name
Subsystem of new_model_v2 (LewisLabUCSD/celegans_reconciliation), a genome-scale metabolic model of an organism or community that the file does not name. It holds 33 reactions and 36 genes.

1. synthesis of peptide with asparagine (RCC0136)
   L-Asparagine => protein-linked asparagine residue (N-glycosylation site)  (cytosol)
   Genes: NA

2. dolichyl-diphosphooligosaccharide-protein glycotransferase (RC05976)
   (alpha-D-Glucosyl)3-(alpha-D-mannosyl)8-beta-D-mannosyl-diacetylchitobiosyldiphosphodolichol + protein-linked asparagine residue (N-glycosylation site) => H+ + dolichyl diphosphate + (alpha-D-Glucosyl)3-(alpha-D-mannosyl)8-beta-D-mannosyl-diacetylchitobiosyl-L-asparagine (protein)  (cytosol)
   Genes: T12A2.2

3. Dolichyl-diphosphate:polyphosphate phosphotransferase (RC02186)
   Phosphate + dolichyl diphosphate <=> Diphosphate + Dolichol phosphate  (cytosol)
   Genes: unknown gene

4. UDP-N-acetyl-D-glucosamine:dolichyl-phosphate N-acetyl-D-glucosamine phosphotransferase (RC05969)
   Dolichol phosphate + UDP-N-acetyl-D-glucosamine <=> UMP + N-Acetyl-D-glucosaminyldiphosphodolichol  (cytosol)
   Genes: T08D2.2 or Y60A3A.14

5. UDP-GlcNAc:dolichyl-pyrophosphoryl-GlcNAc GlcNAc transferase (RC05970)
   UDP-N-acetyl-D-glucosamine + N-Acetyl-D-glucosaminyldiphosphodolichol => H+ + UDP + N,N-Diacetylchitobiosyldiphosphodolichol  (cytosol)
   Genes: hpo-16 or hpo-17

6. chitobiosyldiphosphodolichol beta-mannosyltransferase (RC05972)
   N,N-Diacetylchitobiosyldiphosphodolichol + GDP-D-mannose => H+ + GDP + beta-D-Mannosyldiacetylchitobiosyldiphosphodolichol  (cytosol)
   Genes: T26A5.4

7. GDP-mannose:glycolipid 3-alpha-D-mannosyltransferase (RC05973)
   GDP-D-mannose + beta-D-Mannosyldiacetylchitobiosyldiphosphodolichol => H+ + GDP + alpha-D-mannosyl-beta-D-mannosyl-diacylchitobiosyldiphosphodolichol  (cytosol)
   Genes: F09E5.2

8. GDP-D-mannose:D-Man-alpha-(1->3)-D-Man-beta-(1->4)-D-GlcNAc-beta-(1->4)-D-GlcNAc-diphosphodolichol alpha-6-mannosyltransferase (RC06238)
   GDP-D-mannose + alpha-D-mannosyl-beta-D-mannosyl-diacylchitobiosyldiphosphodolichol => H+ + GDP + (alpha-D-mannosyl)2-beta-D-mannosyl-diacetylchitobiosyldiphosphodolichol  (cytosol)
   Genes: F09E5.2

9. GDP-mannose:glycolipid 1,2-alpha-D-mannosyltransferase; GDP-mannose:glycolipid 1,2-alpha-D-mannosyltransferase (RCC0037)
   2 GDP-D-mannose + (alpha-D-mannosyl)2-beta-D-mannosyl-diacetylchitobiosyldiphosphodolichol => 2 H+ + 2 GDP + (alpha-D-Mannosyl)4-beta-D-mannosyl-diacetylchitobiosyldiphosphodolichol  (cytosol)
   Genes: B0361.8

10. dolichyl-phosphate-mannose-glycolipid alpha-mannosyltransferase (5man to 6man) (RC06258)
   (alpha-D-Mannosyl)4-beta-D-mannosyl-diacetylchitobiosyldiphosphodolichol + Dolichyl phosphate D-mannose => H+ + Dolichol phosphate + (alpha-D-Mannosyl)5-beta-D-mannosyl-diacetylchitobiosyldiphosphodolichol  (cytosol)
   Genes: K09E4.2

11. GDPmannose:dolichyl-phosphate O-beta-D-mannosyltransferase (RC01009)
   Dolichol phosphate + GDP-D-mannose <=> GDP + Dolichyl phosphate D-mannose  (cytosol)
   Genes: Y66H1A.2 or F28D1.11

12. dolichyl-phosphate-mannose-glycolipid alpha-mannosyltransferase (6man to 7man) (RC06259)
   Dolichyl phosphate D-mannose + (alpha-D-Mannosyl)5-beta-D-mannosyl-diacetylchitobiosyldiphosphodolichol => H+ + Dolichol phosphate + (alpha-D-Mannosyl)6-beta-D-mannosyl-diacetylchitobiosyldiphosphodolichol  (cytosol)
   Genes: C14A4.3

13. UDPglucose:dolichyl-phosphate beta-D-glucosyltransferase (RC01005)
   Dolichol phosphate + UDPglucose => UDP + Dolichyl beta-D-glucosyl phosphate  (cytosol)
   Genes: H43I07.3

14. dolichyl-P-Glc:Man9GlcNAc2-PP-dolichol alpha-1,3-glucosyltransferase (RC06262)
   (alpha-D-Mannosyl)8-beta-D-mannosyl-diacetylchitobiosyldiphosphodolichol + Dolichyl beta-D-glucosyl phosphate => H+ + Dolichol phosphate + alpha-D-Glucosyl-(alpha-D-mannosyl)8-beta-D-mannosyl-diacetylchitobiosyldiphosphodolichol  (cytosol)
   Genes: C08B11.8

15. dolichyl-P-Glc:Glc1Man9GlcNAc2-PP-dolichol alpha-1,3-glucosyltransferase (RC06263)
   Dolichyl beta-D-glucosyl phosphate + alpha-D-Glucosyl-(alpha-D-mannosyl)8-beta-D-mannosyl-diacetylchitobiosyldiphosphodolichol => H+ + Dolichol phosphate + (alpha-D-Glucosyl)2-(alpha-D-mannosyl)8-beta-D-mannosyl-diacetylchitobiosyldiphosphodolichol  (cytosol)
   Genes: C08H9.3

16. dolichyl-P-Glc:Glc2Man9GlcNAc2-PP-dolichol alpha-1,2-glucosyltransferase (RC06264)
   Dolichyl beta-D-glucosyl phosphate + (alpha-D-Glucosyl)2-(alpha-D-mannosyl)8-beta-D-mannosyl-diacetylchitobiosyldiphosphodolichol => H+ + Dolichol phosphate + (alpha-D-Glucosyl)3-(alpha-D-mannosyl)8-beta-D-mannosyl-diacetylchitobiosyldiphosphodolichol  (cytosol)
   Genes: T24D1.4

17. dolichyl-phosphate-mannose-glycolipid alpha-mannosyltransferase (7man to 8man) (RC06260)
   Dolichyl phosphate D-mannose + (alpha-D-Mannosyl)6-beta-D-mannosyl-diacetylchitobiosyldiphosphodolichol => H+ + Dolichol phosphate + (alpha-D-Mannosyl)7-beta-D-mannosyl-diacetylchitobiosyldiphosphodolichol  (cytosol)
   Genes: ZC513.5

18. dolichyl-phosphate-mannose-glycolipid alpha-mannosyltransferase (8man to 9man) (RC06261)
   Dolichyl phosphate D-mannose + (alpha-D-Mannosyl)7-beta-D-mannosyl-diacetylchitobiosyldiphosphodolichol => H+ + Dolichol phosphate + (alpha-D-Mannosyl)8-beta-D-mannosyl-diacetylchitobiosyldiphosphodolichol  (cytosol)
   Genes: C14A4.3

19. mannosyl-oligosaccharide glucosidase (RC05979)
   H2O + (alpha-D-Glucosyl)3-(alpha-D-mannosyl)8-beta-D-mannosyl-diacetylchitobiosyl-L-asparagine (protein) => (alpha-D-Glucosyl)2-(alpha-D-mannosyl)8-beta-D-mannosyl-diacetylchitobiosyl-L-asparagine (protein) + D-Glucose  (cytosol)
   Genes: F13H10.4

20. glucan 1,3-alpha-glucosidase (acting on g2m8masn) (RC05980)
   H2O + (alpha-D-Glucosyl)2-(alpha-D-mannosyl)8-beta-D-mannosyl-diacetylchitobiosyl-L-asparagine (protein) => D-Glucose + (alpha-D-Glucosyl)-(alpha-D-mannosyl)8-beta-D-mannosyl-diacetylchitobiosyl-L-asparagine (protein)  (cytosol)
   Genes: F40F9.6 or F52D1.1

21. glucan 1,3-alpha-glucosidase (acting on g1m8masn) (RC05981)
   H2O + (alpha-D-Glucosyl)-(alpha-D-mannosyl)8-beta-D-mannosyl-diacetylchitobiosyl-L-asparagine (protein) => D-Glucose + (alpha-D-mannosyl)8-beta-D-mannosyl-diacetylchitobiosyl-L-asparagine (protein)  (cytosol)
   Genes: F40F9.6 or F52D1.1

22. mannosyl-oligosaccharide 1,2-alpha-mannosidase (RC05982)
   4 H2O + (alpha-D-mannosyl)8-beta-D-mannosyl-diacetylchitobiosyl-L-asparagine (protein) => (alpha-D-mannosyl)4-beta-D-mannosyl-diacetylchitobiosyl-L-asparagine (protein) + 4 D-Mannose  (cytosol)
   Genes: D2030.1 or C52E4.5 or T03G11.4 or ZC410.3

23. alpha-1,3-mannosyl-glycoprotein 2-beta-N-acetylglucosaminyltransferase (RC05983)
   UDP-N-acetyl-D-glucosamine + (alpha-D-mannosyl)4-beta-D-mannosyl-diacetylchitobiosyl-L-asparagine (protein) => H+ + UDP + (N-acetyl-D-glucosaminyl-(alpha-D-mannosyl)4-beta-D-mannosyl-diacetylchitobiosyl)-L-asparagine (protein)  (cytosol)
   Genes: F48E3.1 or B0416.6 or M01F1.1

24. mannosyl-oligosaccharide 1,3-1,6-alpha-mannosidase (acting on nm4masn) (RCC0038)
   H2O + (N-acetyl-D-glucosaminyl-(alpha-D-mannosyl)4-beta-D-mannosyl-diacetylchitobiosyl)-L-asparagine (protein) => D-Mannose + M4Gn3  (cytosol)
   Genes: F58H1.1

25. mannosyl-oligosaccharide 1,3-1,6-alpha-mannosidase (acting on nm3masn) (RCC0039)
   H2O + M4Gn3 => D-Mannose + (N-acetyl-D-glucosaminyl-(alpha-D-mannosyl)2-beta-D-mannosyl-diacetylchitobiosyl)-L-asparagine (protein)  (cytosol)
   Genes: F58H1.1

26. alpha-1,6-mannosyl-glycoprotein 2-beta-N-acetylglucosaminyltransferase (RC05985)
   UDP-N-acetyl-D-glucosamine + (N-acetyl-D-glucosaminyl-(alpha-D-mannosyl)2-beta-D-mannosyl-diacetylchitobiosyl)-L-asparagine (protein) => H+ + UDP + ((N-acetyl-D-glucosaminyl)2-(alpha-D-mannosyl)2-beta-D-mannosyl-diacetylchitobiosyl)-L-asparagine (protein)  (cytosol)
   Genes: C03E10.4

27. glycoprotein 6-alpha-L-fucosyltransferase (acting on n2m2masn) (RC05988)
   ((N-acetyl-D-glucosaminyl)2-(alpha-D-mannosyl)2-beta-D-mannosyl-diacetylchitobiosyl)-L-asparagine (protein) + GDP-L-fucose => H+ + GDP + N4-{N-Acetyl-beta-D-glucosaminyl-(1,2)-alpha-D-mannosyl-(1,3)-[N-acetyl-beta-D-glucosaminyl-(1,2)-alpha-D-mannosyl-(1,6)]-beta-D-mannosyl-(1,4)-N-acetyl-beta-D-glucosaminyl-(1,4)-[alpha-L-fucosyl-(1,6)]-N-acetyl-beta-D-glucosaminyl}asparagine  (cytosol)
   Genes: C10F3.6

28. UDP-galactose:N-acetyl-beta-D-glucosaminylglycopeptide beta-1,4-galactosyltransferase (RC05989)
   N4-{N-Acetyl-beta-D-glucosaminyl-(1,2)-alpha-D-mannosyl-(1,3)-[N-acetyl-beta-D-glucosaminyl-(1,2)-alpha-D-mannosyl-(1,6)]-beta-D-mannosyl-(1,4)-N-acetyl-beta-D-glucosaminyl-(1,4)-[alpha-L-fucosyl-(1,6)]-N-acetyl-beta-D-glucosaminyl}asparagine + 2 UDPgalactose => 2 H+ + 2 UDP + {[galactosyl-(1,4)-N-Acetyl-glucosaminyl-(1,2)-mannosyl-(1,3)-],[N-acetyl-glucosaminyl-(1,2)-mannosyl-(1,6)-]mannosyl-(1,4)-N-acetyl-glucosaminyl-(1,4)-[fucosyl-(1,6)]-N-acetyl-glucosaminyl}asparagine  (cytosol)
   Genes: Y73E7A.7

29. l2fn2m2masn demand (DMN0083)
   {[galactosyl-(1,4)-N-Acetyl-glucosaminyl-(1,2)-mannosyl-(1,3)-],[N-acetyl-glucosaminyl-(1,2)-mannosyl-(1,6)-]mannosyl-(1,4)-N-acetyl-glucosaminyl-(1,4)-[fucosyl-(1,6)]-N-acetyl-glucosaminyl}asparagine =>  (cytosol)
   Genes: NA

30. beta-N-acetylglucosaminidase (acting on nm2masn) (RCC0041)
   H2O + (N-acetyl-D-glucosaminyl-(alpha-D-mannosyl)2-beta-D-mannosyl-diacetylchitobiosyl)-L-asparagine (protein) => N-Acetyl-D-glucosamine + MM  (cytosol)
   Genes: C14C11.3 or Y39A1C.4 or Y51F10.5 or Y70D2A.2

31. glycoprotein 6-alpha-L-fucosyltransferase (acting on nm2masn) (RC09319)
   (N-acetyl-D-glucosaminyl-(alpha-D-mannosyl)2-beta-D-mannosyl-diacetylchitobiosyl)-L-asparagine (protein) + GDP-L-fucose => H+ + GDP + MGnFuc  (cytosol)
   Genes: C10F3.6

32. beta-N-acetylglucosaminidase (acting on fnm2masn) (RCC0042)
   H2O + MGnFuc => N-Acetyl-D-glucosamine + MMFuc  (cytosol)
   Genes: C14C11.3 or Y39A1C.4 or Y51F10.5 or Y70D2A.2

33. beta-N-acetylglucosaminidase (acting on nm3masn) (RCC0040)
   H2O + M4Gn3 => M4Gn2 + N-Acetyl-D-glucosamine  (cytosol)
   Genes: C14C11.3 or Y39A1C.4 or Y51F10.5 or Y70D2A.2

Genes: T08D2.2, Y60A3A.14, hpo-16, hpo-17, T26A5.4, F09E5.2, B0361.8, Y66H1A.2, F28D1.11, K09E4.2, C14A4.3, ZC513.5, H43I07.3, C08B11.8, C08H9.3, T24D1.4, T12A2.2, F13H10.4, F40F9.6, F52D1.1, D2030.1, C52E4.5, T03G11.4, ZC410.3, F48E3.1, B0416.6, M01F1.1, F58H1.1, C03E10.4, C10F3.6, Y73E7A.7, C14C11.3, Y39A1C.4, Y51F10.5, Y70D2A.2, NA